Vitamin B6 metabolism in Acinetobacter baumannii AB0057
Subsystem of AGORA2 Acinetobacter baumannii AB0057, a genome-scale metabolic model of Acinetobacter baumannii AB0057, version 2.01. It holds 14 reactions and 12 genes.

- D-Erythrose 4-phosphate + H2O + NAD+ ⇌ 4-Phospho-D-erythronate + 2 H+ + NADH in the cytosol. Erythrose 4-phosphate dehydrogenase (EC 1.2.1.72), encoded by 480119.5.1279.peg.
- 4-Phospho-D-erythronate + NAD+ ⇌ H+ + NADH + 2-Oxo-3-hydroxy-4-phosphobutanoate in the cytosol. Erythronate 4-phosphate (4per) dehydrogenase (EC 1.1.1.290), encoded by 480119.5.2942_3.peg.
- L-glutamate + 2-Oxo-3-hydroxy-4-phosphobutanoate ⇌ 2-Oxoglutarate + O-Phospho-4-hydroxy-L-threonine in the cytosol. O-Phospho-4-hydroxy-L-threonine:2-oxoglutarate aminotransferase (EC 2.6.1.52), encoded by 480119.5.2921.peg.
- H2O + O-Phospho-4-hydroxy-L-threonine → 4-Hydroxy-L-threonine + phosphate in the cytosol. 4-Hydroxy-L-threonine synthase (EC 4.2.3.1), encoded by g.1744.peg.2829.
- 1-deoxy-D-xylulose 5-phosphate + NAD+ + O-Phospho-4-hydroxy-L-threonine → CO2 + 2 H2O + H+ + NADH + Pyridoxine 5-phosphate + phosphate in the cytosol. Pyridoxine 5-phosphate synthase (EC 2.6.99.2), encoded by 480119.5.peg.2853.
- O2 + Pyridoxine 5-phosphate → Hydrogen peroxide + Pyridoxal 5-phosphate in the cytosol. Pyridoxine 5-Phosphate Oxidase (EC 1.4.3.5), encoded by 480119.5.3622.peg.
- NAD+ + Pyridoxine 5-phosphate → H+ + NADH + Pyridoxal 5-phosphate in the cytosol. pyridoxine 5-phosphate oxidase (anaerboic (EC 1.4.3.5), encoded by 480119.5.peg.3622.
- NAD+ + O-Phospho-4-hydroxy-L-threonine ⇌ 2-Amino-3-oxo-4-phosphonooxybutyrate + H+ + NADH in the cytosol. NAD-dependent threonine 4-phosphate dehydrogenase (EC 1.1.1.262), encoded by 480119.5.3315_6.peg.
- 2-Amino-3-oxo-4-phosphonooxybutyrate + H+ → 3-Amino-2-oxopropyl phosphate + CO2 in the cytosol. 4-hydroxythreonine-4-phosphate dehydrogenase (EC 1.1.1.262), encoded by g.1744.peg.2296.
- 3-Amino-2-oxopropyl phosphate + 1-deoxy-D-xylulose 5-phosphate → 2 H2O + H+ + Pyridoxine 5-phosphate + phosphate in the cytosol. pyridoxine 5-phosphate synthase (EC 2.6.99.2), encoded by 480119.5.2853.peg.
- ATP + Pyridoxamine → ADP + H+ + Pyridoxamine 5-phosphate in the cytosol. Pyridoxamine Kinase (EC 2.7.1.35), encoded by g.1744.peg.2433 or g.1744.peg.2269.
- H2O + O2 + Pyridoxamine 5-phosphate → Hydrogen peroxide + Ammonium + Pyridoxal 5-phosphate in the cytosol. Pyridoxamine 5-Phosphate Oxidase (EC 1.4.3.5), encoded by 480119.5.peg.3622.
- ATP + Pyridoxal → ADP + H+ + Pyridoxal 5-phosphate in the cytosol. Pyridoxal Kinase (EC 2.7.1.35), encoded by g.1744.peg.2433 or g.1744.peg.2269.
- ATP + Pyridoxine → ADP + H+ + Pyridoxine 5-phosphate in the cytosol. Pyridoxine Kinase (EC 2.7.1.35), encoded by g.1744.peg.2269 or g.1744.peg.2433.

Genes: g.1744.peg.2829, g.1744.peg.2296, 480119.5.1279.peg, 480119.5.2921.peg, 480119.5.3622.peg, 480119.5.peg.3622, 480119.5.peg.2853, 480119.5.2853.peg, 480119.5.2942_3.peg, 480119.5.3315_6.peg, g.1744.peg.2433, g.1744.peg.2269